One subsystem of Tepidimicrobiaceae_MAG_07_testmultiplegenomes (TheMEMOLab/SalmonMicrobialGenomeAtlas_SMGA), a genome-scale metabolic model of an organism or community that the file does not name: 5 reactions and 4 genes.
The model file names no subsystems; reactions are grouped by the subsystem or pathway that their identifiers have in BiGG, VMH, KEGG or MetaCyc, so a group may be only a fragment of its pathway.

1. ammonia NAD plus oxidoreductase, EC 1.7.1.10, 1.7.99.1
   H2O + Ammonium + NAD+ <-> 2 H+ + NADH + hdxlamn  (cytosol)
   Genes: Tepidimicrobiaceae_MAG_07__testmultiplegenomes.RAST.CDS.3889

2. NIRBD RXNc, EC 1.6.6.-, 1.7.1.15, 1.7.1.4
   5 H+ + 3 NADH + Nitrite -> 2 H2O + Ammonium + 3 NAD+  (cytosol)
   Genes: Tepidimicrobiaceae_MAG_07__testmultiplegenomes.RAST.CDS.3519

3. Nitrite reductase NADPH, EC 1.7.1.4
   5 H+ + Nitrite + 3 NADPH -> 2 H2O + Ammonium + 3 NADP+  (cytosol)
   Genes: Tepidimicrobiaceae_MAG_07__testmultiplegenomes.RAST.CDS.3519

4. nitrous oxide NAD plus oxidoreductase, EC 1.7.1.14
   H+ + NADH + 2 Nitric oxide -> H2O + NAD+ + Nitrous oxide  (cytosol)
   Genes: Tepidimicrobiaceae_MAG_07__testmultiplegenomes.RAST.CDS.2200 or Tepidimicrobiaceae_MAG_07__testmultiplegenomes.RAST.CDS.2199

5. carbamate hydro lyase, EC 3.5.1.110, 4.2.1.104
   2 H+ + cbmt -> Ammonium + CO2  (cytosol)
   Genes: unknown gene

Genes: Tepidimicrobiaceae_MAG_07__testmultiplegenomes.RAST.CDS.3889, Tepidimicrobiaceae_MAG_07__testmultiplegenomes.RAST.CDS.3519, Tepidimicrobiaceae_MAG_07__testmultiplegenomes.RAST.CDS.2200, Tepidimicrobiaceae_MAG_07__testmultiplegenomes.RAST.CDS.2199

Subsystem: Nitrogen metabolism